EMBL GEMs Corynebacterium pseudodiphtheriticum DSM 44287: Transport, Outer Membrane
Organism: Corynebacterium pseudodiphtheriticum DSM 44287
8 reactions.
The model file names no subsystems; reactions are grouped by the subsystem or pathway that their identifiers have in BiGG, VMH, KEGG or MetaCyc, so a group may be only a fragment of its pathway.

1. 3-methylbutanoic acid transport via diffusion (extracellular to periplasm) (3MBtex)
   3-Methylbutanoic acid [extracellular space] ⇌ 3-Methylbutanoic acid [periplasm]

2. Arsenate transporter (extracellular to periplasm) (ASO4tex)
   Arsenate [extracellular space] ⇌ Arsenate [periplasm]

3. Catechol transport via diffusion  extracellular to periplasm (CATECHOLtex)
   Catechol [extracellular space] ⇌ Catechol [periplasm]

4. Fatty acid (dodecanoate) transport via facilitated irreversible diffusion (extracellular to periplasm) (DDCAtexi)
   Dodecanoate (n-C12:0) [extracellular space] → Dodecanoate (n-C12:0) [periplasm]

5. Hexadecanoate transport via facilitated irreversible diffusion (extracellular to periplasm) (HDCAtexi)
   Hexadecanoate (n-C16:0) [extracellular space] → Hexadecanoate (n-C16:0) [periplasm]

6. Octadecenoate (n-C18:1) transport via facilitated irreversible diffusion (extracellular to periplasm) (OCDCEAtexi)
   Octadecenoate (n-C18:1) [extracellular space] → Octadecenoate (n-C18:1) [periplasm]

7. Protoheme transport irreversible out via diffusion (periplasm to extracellular) (PHEMEtiex)
   Protoheme [periplasm] → Protoheme [extracellular space]

8. Tetradecanoate transport via facilitated irreversible diffusion (extracellular to periplasm) (TTDCAtexi)
   Tetradecanoate (n-C14:0) [extracellular space] → Tetradecanoate (n-C14:0) [periplasm]